One subsystem of Core_model_1_0_0_alpha (Subasree514/Flux_Simulations), a genome-scale metabolic model of an organism or community that the file does not name: 3 reactions.

1. 2-KETO-ADIPATE-DEHYDROG-RXN:NIL
   CO-A + 2K-ADIPATE + NAD -> CARBON-DIOXIDE + GLUTARYL-COA + NADH  (mitochondrion)

2. ALLYSINE-DEHYDROG-RXN:NIL, EC 1.2.1.31
   H2O + Allysine + NAD -> 2 H+ + NADH + L-2-aminoadipate  (cytoplasm)

3. 2-AMINOADIPATE-AMINOTRANSFERASE-RXN:2-aminoadipate aminotransferase, EC 2.6.1.39
   2-KETOGLUTARATE + L-2-aminoadipate -> L-Glutamate + 2K-ADIPATE  (cytoplasm)

Subsystem: L-lysine degradation XI